AGORA2 Enterococcus faecalis ATCC 29200: genome-scale metabolic model of Enterococcus faecalis ATCC 29200 (version 2.01)
AGORA2 reconstructs the metabolism of human-associated microbes: drafts from KBase/ModelSEED refined with the DEMETER pipeline (Heinken et al. 2023, PMID 36658342).

The model has 1586 reactions, 1500 metabolites and 1176 genes. Metabolites by compartment: cytosol 1323, extracellular space 177.

Subsystems (reactions, genes):
- Exchange/demand reaction: 192, 138
- Transport, extracellular: 180, 204
- Glycerophospholipid metabolism: 171, 63
- Fatty acid synthesis: 117, 7
- Nucleotide interconversion: 75, 56
- Cell wall biosynthesis: 60, 49
- Glycolysis/gluconeogenesis: 35, 69
- Xenobiotics metabolism: 34, 31
- Folate metabolism: 27, 31
- Pentose phosphate pathway: 26, 35
- Ubiquinone and other terpenoid-quinone biosynthesis: 25, 12
- Pyruvate metabolism: 24, 45
- Arginine and proline metabolism: 24, 40
- Purine catabolism: 23, 32
- Pyrimidine synthesis: 22, 18
- Fructose and mannose metabolism: 21, 34
- Starch and sucrose metabolism: 21, 22
- Pyrimidine catabolism: 20, 23
- Valine, leucine, and isoleucine metabolism: 19, 12
- Methionine and cysteine metabolism: 19, 33
- Peptide metabolism: 18, 2
- Flavonoid, isoflavonoid, and polyphenol metabolism: 18, 20
- Pentose and glucuronate interconversions: 16, 23
- Reactions with no subsystem: 16, 18
- NAD metabolism: 14, 17
- Galactose metabolism: 13, 25
- Aminosugar metabolism: 13, 24
- Glycine, serine, alanine, and threonine metabolism: 13, 18
- Phenylalanine metabolism: 13, 18
- Vitamin B12 metabolism: 12, 2
- Miscellaneous: 12, 20
- Lysine metabolism: 11, 15
- Inositol phosphate metabolism: 11, 15
- Purine synthesis: 11, 14
- Thiamine metabolism: 11, 20
- CoA synthesis: 10, 15
- Terpenoid backbone biosynthesis: 10, 10
- Propanoate metabolism: 9, 15
- Glutamate metabolism: 9, 12
- Alanine and aspartate metabolism: 8, 9
- Vitamin B2 metabolism: 8, 13
- Plant polysaccharide degradation: 7, 7
- Sphingolipid metabolism: 7, 13
- Heme synthesis: 7, 2
- Squalene and cholesterol synthesis: 7, 14
- Tyrosine metabolism: 6, 12
- Tryptophan metabolism: 6, 5
- Vitamin B6 metabolism: 6, 9
- Sulfur metabolism: 6, 16
- Drug metabolism: 6, 7
- Glutathione metabolism: 6, 8
- Urea cycle: 6, 8
- Glyoxylate and dicarboxylate metabolism: 5, 7
- Beta-alanine metabolism: 5, 11
- Fatty acid oxidation: 5, 10
- Biotin metabolism: 5, 8
- N-glycan degradation: 5, 9
- Citric acid cycle: 5, 7
- Cholesterol metabolism: 5, 6
- O-glycan degradation: 5, 6
- Selenoamino acid metabolism: 5, 10
- Butanoate metabolism: 4, 5
- Nucleotide salvage pathway: 4, 8
- Ascorbate and aldarate metabolism: 4, 4
- Histidine metabolism: 4, 5
- Nucleotide sugar metabolism: 4, 8
- Vitamin A metabolism: 4, 7
- Benzoate degradation: 3, 3
- Zeatin biosynthesis: 3, 3
- ROS detoxification: 3, 6
- Others: 3, 6
- Cyanoamino acid metabolism: 2, 3
- Aminobenzoate degradation: 2, 6
- Tropane, piperidine and pyridine alkaloid biosynthesis: 2, 1
- Atrazine degradation: 2, 4
- C5-branched dibasic acid metabolism: 2, 3
- Vitamin C metabolism: 2, 1
- Bile acid metabolism: 2, 5
- Geraniol degradation: 2, 4
- tRNA Charging: 2, 1
- Lipopolysaccharide biosynthesis: 2, 3
- Histone phosphorylation: 2, 4
- Limonene and pinene degradation: 2, 2
- Unassigned: 2, 8
- Taurine and hypotaurine metabolism: 2, 2
- Carbon fixation pathways in prokaryotes: 1, 1
- Methane metabolism: 1, 2
- Caffeine metabolism: 1, 1
- Toluene degradation: 1, 1
- Nicotine degradation: 1, 1
- Heparan sulfate degradation: 1, 1
- Tetrahydrobiopterin metabolism: 1, 1
- Xylene degradation: 1, 1
- Glycosphingolipid metabolism: 1, 3
- Biosynthesis of siderophore group nonribosomal peptides: 1, 4
- Primary amine metabolism: 1, 3
- Chloroalkane and chloroalkene degradation: 1, 1
- Oxidative phosphorylation: 1, 2
- Lipoate metabolism: 1, 2
- CoA catabolism: 1, 1
- Bile acid synthesis: 1, 4